One subsystem of Path2Models BMID000000142202, a genome-scale metabolic model of Chlamydia trachomatis serovar D (strain D-EC): 3 reactions and 3 genes.
The model assigns no subsystems; reactions are grouped by the KEGG pathway of their KEGG reaction, so a group may be only a fragment of its pathway. Arrows are two-way because the pipeline did not curate directions.

1. UDP-N-acetylmuramoyl-L-alanine:D-glutamate ligase(ADP-forming), EC 6.3.2.9
   H(+) + ADP + phosphate + UDP-N-acetylmuramoyl-L-alanyl-D-glutamate(4-) ⇌ UDP-N-acetylmuramoyl-L-alaninate(3-) + ATP + D-glutamate  (intracellular)
   Genes: CTDEC_0758 or MetaCyc_GJU4_807_MONOMER

2. glutamate racemase, EC 5.1.1.3
   L-glutamate ⇌ D-glutamate  (intracellular)

3. UDP-N-acetylmuramate:L-alanine ligase (ADP-forming), EC 6.3.2.8
   H(+) + UDP-N-acetylmuramoyl-L-alaninate(3-) + ADP + phosphate ⇌ ATP + L-alanine zwitterion + UDP-N-acetyl-alpha-D-muramate  (intracellular)
   Genes: MetaCyc_GJU4_811_MONOMER

Genes: CTDEC_0758, MetaCyc_GJU4_807_MONOMER, MetaCyc_GJU4_811_MONOMER

Subsystem: D-Glutamine and D-glutamate metabolism